Lactobacillus plantarum 16 (Tjmoutinho/Lactobacillus): Taurine and hypotaurine metabolism
Organism: Lactiplantibacillus plantarum 16
3 reactions and 6 genes.
The model file names no subsystems; reactions are grouped by the subsystem or pathway that their identifiers have in BiGG, VMH, KEGG or MetaCyc, so a group may be only a fragment of its pathway.

1. ATP:acetate phosphotransferase (rxn00225_c), EC 2.7.2.1, 2.7.2.15
   ATP + Acetate <=> ADP + Acetylphosphate  (cytosol)
   Genes: 1327988_._3_._peg_._1818 or 1327988_._3_._peg_._192 or 1327988_._3_._peg_._276 or 1327988_._3_._peg_._3050

2. acetyl-CoA:phosphate acetyltransferase (rxn00173_c), EC 2.3.1.8
   Phosphate + Acetyl-CoA <=> CoA + Acetylphosphate  (cytosol)
   Genes: 1327988_._3_._peg_._657

3. L-arginine:taurine amidinotransferase (rxn14301_c), EC 2.1.4.1
   L-Arginine + Taurine <=> Ornithine + Taurocyamine  (cytosol)
   Genes: 1327988_._3_._peg_._2839